AGORA2 Streptococcus agalactiae GB00955: Vitamin B2 metabolism
Organism: Streptococcus agalactiae GB00955
13 reactions and 15 genes.

1. 3,4-Dihydroxy-2-butanone-4-phosphate synthase, EC 4.1.99.12
   D-ribulose 5-phosphate(2-) => 3,4-dihydroxy-2-butanone 4-phosphate + Formate + proton  (cytosol)
   Genes: 1154960.3.196_6.peg
   MetaNetX MNXR26412

2. riboflavin synthase, EC 2.5.1.9
   4-(1-D-Ribitylamino)-5-aminouracil + 3,4-dihydroxy-2-butanone 4-phosphate => 6,7-Dimethyl-8-(1-D-ribityl)lumazine + 2 Water + hydrogenphosphate  (cytosol)
   Genes: 1154960.3.195_8.peg
   MetaNetX MNXR82301

3. riboflavin synthase, EC 2.5.1.9
   2 6,7-Dimethyl-8-(1-D-ribityl)lumazine => 4-(1-D-Ribitylamino)-5-aminouracil + Riboflavin  (cytosol)
   Genes: 1154960.3.197_10.peg
   MetaNetX MNXR84099

4. Riboflavin Kinase, EC 2.7.1.26
   ATP + Riboflavin => ADP + FMN + proton  (cytosol)
   Genes: 1154960.3.1872_19_17.peg
   KEGG R00549; MetaNetX MNXR103429

5. FMN Adenylyltransferase, EC 2.7.7.2
   ATP + FMN + proton => Flavin adenine dinucleotide oxidized + Diphosphate  (cytosol)
   Genes: 1154960.3.1872_19_17.peg
   Rhea 17240; KEGG R00161; MetaNetX MNXR95501

6. FMN reductase, EC 1.5.1.29
   FMN + proton + Nicotinamide adenine dinucleotide - reduced => Reduced FMN + Nicotinamide adenine dinucleotide  (cytosol)
   Genes: WP_000673645.1 or QOR44_RS05405
   MetaNetX MNXR69003

7. diaminohydroxyphosphoribosylaminopryrimidine deaminase (25drapp), EC 3.5.4.26
   2,5-Diamino-6-(ribosylamino)-4-(3H)-pyrimidinone 5-phosphate + Water + proton => 5-Amino-6-(5-phosphoribosylamino)uracil + Ammonium  (cytosol)
   Genes: 1154960.3.198_2_5.peg

8. 5-amino-6-(5-phosphoribosylamino)uracil reductase, EC 1.1.1.193
   5-Amino-6-(5-phosphoribosylamino)uracil + proton + Nicotinamide adenine dinucleotide phosphate - reduced => 5-Amino-6-(5-phosphoribitylamino)uracil + Nicotinamide adenine dinucleotide phosphate  (cytosol)
   Genes: 1154960.3.198_2_5.peg
   MetaNetX MNXR745

9. pyrimidine phosphatase, EC 3.1.3.-
   5-Amino-6-(5-phosphoribitylamino)uracil + Water => 4-(1-D-Ribitylamino)-5-aminouracil + hydrogenphosphate  (cytosol)
   MetaNetX MNXR4352

10. GTP cyclohydrolase II, EC 3.5.4.25
   GTP + 3 Water => 2,5-Diamino-6-hydroxy-4-(5-phosphoribosylamino)-pyrimidine + Formate + 2 proton + Diphosphate  (cytosol)
   Genes: 1154960.3.196_6.peg
   MetaNetX MNXR2835

11. diaminohydroxyphosphoribosylaminopyrimidine deaminase, EC 3.5.4.26
   2,5-Diamino-6-hydroxy-4-(5-phosphoribosylamino)-pyrimidine + Water + proton => 5-Amino-6-(5-phosphoribosylamino)uracil + Ammonium  (cytosol)
   Genes: SAG0369_RS119825 and SAG0369_RS119825
   MetaNetX MNXR82287

12. GTP diphosphokinase, EC 2.7.6.5
   ATP + GTP => AMP + Guanosine 3-diphosphate 5-triphosphate + proton  (cytosol)
   Genes: SAG0369_RS116550 or (WP_000237875.1 or SAG0369_RS119125 or SAG0369_RS112560 or WP_000449636.1 or WP_000061344.1)
   MetaNetX MNXR69192

13. 5-Nucleotidase (dTMP), EC 3.1.3.35, 3.1.3.5, 3.1.3.89
   Water + NMN => hydrogenphosphate + N-Ribosylnicotinamide  (cytosol)
   Genes: SAG0369_RS119105
   MetaNetX MNXR15016

Genes: 1154960.3.198_2_5.peg, 1154960.3.196_6.peg, SAG0369_RS119825, 1154960.3.1872_19_17.peg, WP_000673645.1, QOR44_RS05405, SAG0369_RS116550, WP_000237875.1, SAG0369_RS119125, SAG0369_RS112560, WP_000449636.1, WP_000061344.1, SAG0369_RS119105, 1154960.3.195_8.peg, 1154960.3.197_10.peg